Folate biosynthesis in Cellulosilyticum lentocellum (strain ATCC 49066 / DSM 5427 / NCIMB 11756 / RHM5)
Subsystem of Path2Models BMID000000142035, a genome-scale metabolic model of Cellulosilyticum lentocellum (strain ATCC 49066 / DSM 5427 / NCIMB 11756 / RHM5). It holds 13 reactions and 10 genes.
The model assigns no subsystems; reactions are grouped by the KEGG pathway of their KEGG reaction, so a group may be only a fragment of its pathway. Arrows are two-way because the pipeline did not curate directions.

- H(+) + NADH(2-) + folate <=> dihydrofolate(2-) + NAD(+) in the intracellular. dihydrofolate:NAD+ oxidoreductase (EC 1.5.1.3), encoded by Clole_0608.
- H(+) + NADH(2-) + dihydrofolate(2-) <=> (6S)-5,6,7,8-tetrahydrofolate + NAD(+) in the intracellular. 5,6,7,8-tetrahydrofolate:NAD+ oxidoreductase (EC 1.5.1.3), encoded by Clole_0608.
- 2 H(+) + 2 NADH(2-) + folate <=> (6S)-5,6,7,8-tetrahydrofolate + 2 NAD(+) in the intracellular. 5,6,7,8-tetrahydrofolate:NAD+ oxidoreductase (EC 1.5.1.3), encoded by Clole_0608.
- H(+) + dihydrofolate(2-) + NADPH <=> NADP(+) + (6S)-5,6,7,8-tetrahydrofolate in the intracellular. 5,6,7,8-tetrahydrofolate:NADP+ oxidoreductase (EC 1.5.1.3), encoded by Clole_0608 or MetaCyc_GIWK_676_MONOMER.
- H(+) + NADPH + folate <=> dihydrofolate(2-) + NADP(+) in the intracellular. dihydrofolate:NADP+ oxidoreductase (EC 1.5.1.3), encoded by Clole_0608.
- H(+) + dihydrofolate(2-) + ADP + phosphate <=> ATP + L-glutamate + 7,8-dihydropteroate in the intracellular. 7,8-dihydropteroate:L-glutamate ligase (ADP-forming) (EC 6.3.2.12, 6.3.2.17), encoded by Clole_3872 or MetaCyc_GIWK_4016_MONOMER.
- Tetrahydrofolyl-[Glu](n) + ATP + L-glutamate <=> Tetrahydrofolyl-[Glu](n) + ADP + phosphate in the intracellular. Tetrahydrofolyl-[Glu](n):L-glutamate gamma-ligase (ADP-forming) (EC 6.3.2.17), encoded by Clole_3872.
- ATP + (6S)-5,6,7,8-tetrahydrofolate + L-glutamate <=> a tetrahydrofolate-glutamate + ADP + phosphate in the intracellular. Tetrahydrofolate:L-glutamate gamma-ligase (ADP-forming) (EC 6.3.2.17), encoded by Clole_3872.
- chorismate(2-) + L-glutamine zwitterion <=> 4-amino-4-deoxychorismate(1-) + L-glutamate in the intracellular. chorismate:L-glutamine aminotransferase (EC 2.6.1.85), encoded by MetaCyc_GIWK_769_MONOMER.
- H(+) + pyruvate + 4-aminobenzoate <=> 4-amino-4-deoxychorismate(1-) in the intracellular. 4-amino-4-deoxychorismate pyruvate-lyase (EC 4.1.3.38), encoded by MetaCyc_GIWK_2253_MONOMER or MetaCyc_GIWK_2538_MONOMER.
- 2 H(+) + 2 NADPH + folate <=> 2 NADP(+) + (6S)-5,6,7,8-tetrahydrofolate in the intracellular. 5,6,7,8-tetrahydrofolate:NADP+ oxidoreductase (EC 1.5.1.3), encoded by Clole_0608.
- 3 H(+) + 7-cyano-7-deazaguanine + 2 NADPH <=> 7-ammoniomethyl-7-deazaguanine + 2 NADP(+) in the intracellular. 7-aminomethyl-7-carbaguanine:NADP+ oxidoreductase (EC 1.7.1.13), encoded by Clole_3463 or MetaCyc_GIWK_3607_MONOMER.
- 3 H2O + 7,8-dihydroneopterin 3'-triphosphate(4-) <=> 2 H(+) + 3 phosphate + 7,8-dihydroneopterin in the intracellular. 2-Amino-4-hydroxy-6-(erythro-1,2,3-trihydroxypropyl) dihydropteridine triphosphate phosphohydrolase (alkaline optimum) (EC 3.1.3.1), encoded by Clole_3865.